Glycerophospholipid metabolism in Staphylococcus aureus subsp aureus VRS1 (part 1 of 2)
Subsystem of AGORA2 Staphylococcus aureus subsp aureus VRS1, a genome-scale metabolic model of Staphylococcus aureus subsp aureus VRS1, version 2.01. It holds 160 reactions and 22 genes.

1. 14-methyl-hexa-decanoyl-ACP[acyl-carrier-protein] transferase (AIHPDCOATA), EC 2.3.1.180
   14-methyl-hexa-decanoyl-ACP + Coenzyme A ⇌ acyl carrier protein + fa12coa,Anteiso-C17:0 CoA Anteisoheptadecanoyl-CoA  (cytosol)
   Genes: MQA_RS11065

2. 2-methylbutanoyl-CoA[acyl-carrier-protein] transferase (2MBCOATA), EC 2.3.1.180
   2-methylbutanoyl-CoA(4-) + acyl carrier protein ⇌ 2-methylbutanoyl-ACP,2-methylbutyryl-ACP + Coenzyme A  (cytosol)
   Genes: MQA_RS11065

3. 12-methyl-tetra-decanoyl-ACP[acyl-carrier-protein] transferase (AIPDCOATA), EC 2.3.1.180
   12-methyl-tetra-decanoyl-ACP + Coenzyme A ⇌ acyl carrier protein + fa4coa,Anteiso-C15:0 CoA Anteisopentadecanoyl-CoA  (cytosol)
   Genes: MQA_RS11065

4. 2-methylpropionyl-CoA[acyl-carrier-protein] transferase (IBCOATA), EC 2.3.1.180
   acyl carrier protein + isobutyryl-CoA(4-) ⇌ 2-methylpropionyl-ACP,isobutyryl-ACP + Coenzyme A  (cytosol)
   Genes: MQA_RS11065

5. 14-methyl-pentadecanoyl-ACP[acyl-carrier-protein] transferase (IHDCOATA), EC 2.3.1.180
   14-methyl-pentadecanoyl-ACP + Coenzyme A ⇌ acyl carrier protein + fa6coa,Iso-C16:0 CoA Isohexadecanoyl-CoA  (cytosol)
   Genes: MQA_RS11065

6. 15-methyl-hexa-decanoyl-ACP[acyl-carrier-protein] transferase (IHPDCOATA), EC 2.3.1.180
   15-methyl-hexa-decanoyl-ACP + Coenzyme A ⇌ acyl carrier protein + fa11coa, Iso-C17:0 CoA Isoheptadecanoyl-CoA  (cytosol)
   Genes: MQA_RS11065

7. 13-methyl-tetra-decanoyl-ACP[acyl-carrier-protein] transferase (IPDCOATA), EC 2.3.1.180
   13-methyl-tetra-decanoyl-ACP + Coenzyme A ⇌ acyl carrier protein + fa3coa,Iso-C15:0 CoA Isopentadecanoyl-CoA  (cytosol)
   Genes: MQA_RS11065

8. 12-methyl-tridecanoyl-ACP[acyl-carrier-protein] transferase (ITDCOATA), EC 2.3.1.180
   12-methyl-tridecanoyl-ACP + Coenzyme A ⇌ acyl carrier protein + fa1coa,Iso-C14:0 CoA Isotetradecanoyl-CoA  (cytosol)
   Genes: MQA_RS11065

9. 3-methylbutanoyl-CoA[acyl-carrier-protein] transferase (IVCOATA), EC 2.3.1.180
   acyl carrier protein + Isovaleryl-CoA ⇌ 3-methylbutanoyl-ACP,isovaleryl-ACP + Coenzyme A  (cytosol)
   Genes: MQA_RS11065

10. hexadecanoyl-ACP[acyl-carrier-protein] transferase (PMTCOATA), EC 2.3.1.180
   Coenzyme A + Palmitoyl-ACP (n-C16:0ACP) ⇌ acyl carrier protein + Palmitoyl-CoA (n-C16:0CoA)  (cytosol)
   Genes: MQA_RS11065

11. stearyl-ACP[acyl-carrier-protein] transferase (STCOATA), EC 2.3.1.180
   Coenzyme A + Octadecanoyl-ACP (n-C18:0ACP) ⇌ acyl carrier protein + Stearoyl-CoA (n-C18:0CoA)  (cytosol)
   Genes: MQA_RS11065

12. tetradecanoyl-ACP[acyl-carrier-protein] transferase (TDCOATA), EC 2.3.1.180
   Coenzyme A + Myristoyl-ACP (n-C14:0ACP) ⇌ acyl carrier protein + Tetradecanoyl-CoA (n-C14:0CoA)  (cytosol)
   Genes: MQA_RS11065

13. myristoyl-1-acylglycerol-3-phosphate O-acyltransferase (ACOAAGPAT140), EC 2.3.1.51
   1-tetradecanoyl-sn-glycerol 3-phosphate + Tetradecanoyl-CoA (n-C14:0CoA) → Coenzyme A + 1,2-ditetradecanoyl-sn-glycerol 3-phosphate  (cytosol)
   Genes: MQA_RS13635

14. CDP-diacylglycerol synthetase (n-C14:0) (DASYN140), EC 2.7.7.41
   CTP + proton + 1,2-ditetradecanoyl-sn-glycerol 3-phosphate → CDP-1,2-ditetradecanoylglycerol + Diphosphate  (cytosol)
   Genes: MQA_RS11225

15. Phosphatidylglycerol synthase (n-C14:0) (PGSA140), EC 2.7.8.5
   CDP-1,2-ditetradecanoylglycerol + Glycerol 3-phosphate → CMP + proton + Phosphatidylglycerophosphate (ditetradecanoyl, n-C14:0)  (cytosol)
   Genes: MQA_RS11335

16. stearoyl-1-acylglycerol-3-phosphate O-acyltransferase (ACOAAGPAT180), EC 2.3.1.51
   1-octadecanoyl-sn-glycerol 3-phosphate + Stearoyl-CoA (n-C18:0CoA) → Coenzyme A + 1,2-dioctadecanoyl-sn-glycerol 3-phosphate  (cytosol)
   Genes: MQA_RS13635

17. CDP-diacylglycerol synthetase (n-C18:0) (DASYN180), EC 2.7.7.41
   CTP + proton + 1,2-dioctadecanoyl-sn-glycerol 3-phosphate → CDP-1,2-dioctadecanoylglycerol + Diphosphate  (cytosol)
   Genes: MQA_RS11225

18. Phosphatidylglycerol synthase (n-C18:0) (PGSA180), EC 2.7.8.5
   CDP-1,2-dioctadecanoylglycerol + Glycerol 3-phosphate → CMP + proton + Phosphatidylglycerophosphate (dioctadecanoyl, n-C18:0)  (cytosol)
   Genes: MQA_RS11335

19. phosphatidylglycerol phosphate phosphatase (n-C18:0) (PGPP180), EC 3.1.3.27
   Water + Phosphatidylglycerophosphate (dioctadecanoyl, n-C18:0) → Phosphatidylglycerol (dioctadecanoyl, n-C18:0) + hydrogenphosphate  (cytosol)

20. stearoyl-cardiolipin synthase (CLPNS180), EC 2.7.8.-
   2 Phosphatidylglycerol (dioctadecanoyl, n-C18:0) ⇌ cardiolipin (tetraoctadecanoyl, n-C18:0) + Glycerol  (cytosol)
   Genes: MQA_RS15440 or MQA_RS11515

21. myristoyl-cardiolipin synthase (CLPNS140), EC 2.7.8.-
   2 Phosphatidylglycerol (ditetradecanoyl, n-C14:0) ⇌ cardiolipin (tetratetradecanoyl, n-C14:0) + Glycerol  (cytosol)
   Genes: MQA_RS15440 or MQA_RS11515

22. palmitoyl-cardiolipin synthase (CLPNS160), EC 2.7.8.-
   2 Phosphatidylglycerol (dihexadecanoyl, n-C16:0) ⇌ cardiolipin (tetrahexadecanoyl, n-C16:0) + Glycerol  (cytosol)
   Genes: MQA_RS15440 or MQA_RS11515

23. anteisopentadecanoyl-cardiolipin synthase (CLPNSAI15), EC 2.7.8.-
   2 Phosphatidylglycerol (12-methyl-tetradecanoyl, anteiso-C15) ⇌ cardiolipin (12-methyl-tetradecanoyl, anteiso-C15) + Glycerol  (cytosol)
   Genes: MQA_RS11515 or MQA_RS15440

24. anteisoheptadecanoyl-cardiolipin synthase (CLPNSAI17), EC 2.7.8.-
   2 Phosphatidylglycerol (14-methyl-hexadecanoyl, anteiso-C17) ⇌ cardiolipin (14-methyl-hexadecanoyl, anteiso-C17) + Glycerol  (cytosol)
   Genes: MQA_RS15440 or MQA_RS11515

25. isotetradecanoyl-cardiolipin synthase (CLPNSI14), EC 2.7.8.-
   2 Phosphatidylglycerol (12-methyltridecanoyl, iso-C14) ⇌ cardiolipin (12-methyl-tridecanoyl, iso-C14) + Glycerol  (cytosol)
   Genes: MQA_RS11515 or MQA_RS15440

26. isopentadecanoyl-cardiolipin synthase (CLPNSI15), EC 2.7.8.-
   2 Phosphatidylglycerol (13-methyltetradecanoyl, iso-C15) ⇌ cardiolipin (13-methyl-tetradecanoyl, iso-C15) + Glycerol  (cytosol)
   Genes: MQA_RS15440 or MQA_RS11515

27. isohexadecanoyl-cardiolipin synthase (CLPNSI16), EC 2.7.8.-
   2 Phosphatidylglycerol (14-methylpentadecanoyl, iso-C16) ⇌ cardiolipin (14-methyl-pentadecanoyl, iso-C16) + Glycerol  (cytosol)
   Genes: MQA_RS15440 or MQA_RS11515

28. isoheptadecanoyl-cardiolipin synthase (CLPNSI17), EC 2.7.8.-
   2 Phosphatidylglycerol (15-methyl-hexadecanoyl, iso-C17) ⇌ cardiolipin (15-methyl-hexadecanoyl, iso-C17) + Glycerol  (cytosol)
   Genes: MQA_RS11515 or MQA_RS15440

29. Glycerol Kinase (GLYK), EC 2.7.1.30
   ATP + Glycerol → ADP + Glycerol 3-phosphate + proton  (cytosol)
   Genes: MQA_RS11415

30. glycerol-3-phosphate acyltransferase (C12:0) (G3PAT120), EC 2.3.1.15
   Dodecanoyl-ACP (n-C12:0ACP) + Glycerol 3-phosphate → 1-acyl-sn-glycerol 3-phosphate(2-) + acyl carrier protein  (cytosol)
   Genes: MQA_RS11685 and MQA_RS11060

31. 1-tetradecanoyl-sn-glycerol 3-phosphate O-acyltransferase (n-C12:0) (AGPAT120), EC 2.3.1.51
   1-acyl-sn-glycerol 3-phosphate(2-) + Dodecanoyl-ACP (n-C12:0ACP) → acyl carrier protein + 1,2-didodecanoyl-sn-glycerol 3-phosphate  (cytosol)
   Genes: MQA_RS13635

32. CDP-diacylglycerol synthetase (n-C12:0) (DASYN120), EC 2.7.7.41
   CTP + proton + 1,2-didodecanoyl-sn-glycerol 3-phosphate → CDP-1,2-didodecanoylglycerol + Diphosphate  (cytosol)
   Genes: MQA_RS11225

33. Phosphatidylglycerol synthase (n-C12:0) (PGSA120), EC 2.7.8.5
   CDP-1,2-didodecanoylglycerol + Glycerol 3-phosphate → CMP + proton + Phosphatidylglycerophosphate (didodecanoyl, n-C12:0)  (cytosol)
   Genes: MQA_RS11335

34. Lysophospholipase L1 (2-acylglycerophosphotidate, n-C12:0) (LPLIPAL1A120), EC 3.1.1.5
   1-acyl-sn-glycerol 3-phosphate(2-) + Water → laurate + Glycerol 3-phosphate + proton  (cytosol)
   Genes: MQA_RS13820 or MQA_RS11425

35. glycerol-3-phosphate acyltransferase (C14:0) (G3PAT140), EC 2.3.1.15
   Glycerol 3-phosphate + Myristoyl-ACP (n-C14:0ACP) → 1-tetradecanoyl-sn-glycerol 3-phosphate + acyl carrier protein  (cytosol)
   Genes: MQA_RS11685 and MQA_RS11060

36. 1-tetradecanoyl-sn-glycerol 3-phosphate O-acyltransferase (n-C14:0) (AGPAT140), EC 2.3.1.51
   1-tetradecanoyl-sn-glycerol 3-phosphate + Myristoyl-ACP (n-C14:0ACP) → acyl carrier protein + 1,2-ditetradecanoyl-sn-glycerol 3-phosphate  (cytosol)
   Genes: MQA_RS13635

37. Lysophospholipase L1 (2-acylglycerophosphotidate, n-C14:0) (LPLIPAL1A140), EC 3.1.1.5
   1-tetradecanoyl-sn-glycerol 3-phosphate + Water → Glycerol 3-phosphate + proton + tetradecanoate (n-C14:0)  (cytosol)
   Genes: MQA_RS11425 or MQA_RS13820

38. glycerol-3-phosphate acyltransferase (C14:1) (G3PAT141), EC 2.3.1.15
   Glycerol 3-phosphate + cis-tetradec-7-enoyl-[acyl-carrier protein] (n-C14:1) → 1-tetradec-7-enoyl-sn-glycerol 3-phosphate + acyl carrier protein  (cytosol)
   Genes: MQA_RS11060 and MQA_RS11685

39. 1-tetradec-7-enoyl-sn-glycerol 3-phosphate O-acyltransferase (n-C14:1) (AGPAT141), EC 2.3.1.51
   1-tetradec-7-enoyl-sn-glycerol 3-phosphate + cis-tetradec-7-enoyl-[acyl-carrier protein] (n-C14:1) → acyl carrier protein + 1,2-ditetradec-7-enoyl-sn-glycerol 3-phosphate  (cytosol)
   Genes: MQA_RS13635

40. CDP-diacylglycerol synthetase (n-C14:1) (DASYN141), EC 2.7.7.41
   CTP + proton + 1,2-ditetradec-7-enoyl-sn-glycerol 3-phosphate → CDP-1,2-ditetradec-7-enoylglycerol + Diphosphate  (cytosol)
   Genes: MQA_RS11225

41. Phosphatidylglycerol synthase (n-C14:1) (PGSA141), EC 2.7.8.5
   CDP-1,2-ditetradec-7-enoylglycerol + Glycerol 3-phosphate → CMP + proton + Phosphatidylglycerophosphate (ditetradec-7-enoyl, n-C14:1)  (cytosol)
   Genes: MQA_RS11335

42. Lysophospholipase L1 (2-acylglycerophosphotidate, n-C14:1) (LPLIPAL1A141), EC 3.1.1.5
   1-tetradec-7-enoyl-sn-glycerol 3-phosphate + Water → Glycerol 3-phosphate + proton + tetradecenoate (n-C14:1)  (cytosol)
   Genes: MQA_RS11425 or MQA_RS13820

43. glycerol-3-phosphate acyltransferase (C16:0) (G3PAT160), EC 2.3.1.15
   Glycerol 3-phosphate + Palmitoyl-ACP (n-C16:0ACP) → 1-hexadecanoyl-sn-glycerol 3-phosphate + acyl carrier protein  (cytosol)
   Genes: MQA_RS11685 and MQA_RS11060

44. palmitoyl-1-acylglycerol-3-phosphate O-acyltransferase (ACOAAGPAT160), EC 2.3.1.51
   1-hexadecanoyl-sn-glycerol 3-phosphate + Palmitoyl-CoA (n-C16:0CoA) → Coenzyme A + 1,2-dihexadecanoyl-sn-glycerol 3-phosphate  (cytosol)
   Genes: MQA_RS13635

45. CDP-diacylglycerol synthetase (n-C16:0) (DASYN160), EC 2.7.7.41
   CTP + proton + 1,2-dihexadecanoyl-sn-glycerol 3-phosphate → CDP-1,2-dihexadecanoylglycerol + Diphosphate  (cytosol)
   Genes: MQA_RS11225

46. Phosphatidylglycerol synthase (n-C16:0) (PGSA160), EC 2.7.8.5
   CDP-1,2-dihexadecanoylglycerol + Glycerol 3-phosphate → CMP + proton + Phosphatidylglycerophosphate (dihexadecanoyl, n-C16:0)  (cytosol)
   Genes: MQA_RS11335

47. 1-hexadecanoyl-sn-glycerol 3-phosphate O-acyltransferase (n-C16:0) (AGPAT160), EC 2.3.1.51
   1-hexadecanoyl-sn-glycerol 3-phosphate + Palmitoyl-ACP (n-C16:0ACP) → acyl carrier protein + 1,2-dihexadecanoyl-sn-glycerol 3-phosphate  (cytosol)
   Genes: MQA_RS13635

48. Lysophospholipase L1 (2-acylglycerophosphotidate, n-C16:0) (LPLIPAL1A160), EC 3.1.1.5
   1-hexadecanoyl-sn-glycerol 3-phosphate + Water → Glycerol 3-phosphate + proton + Hexadecanoate (n-C16:0)  (cytosol)
   Genes: MQA_RS13820 or MQA_RS11425

49. glycerol-3-phosphate acyltransferase (C16:1) (G3PAT161), EC 2.3.1.15
   Glycerol 3-phosphate + cis-hexadec-9-enoyl-[acyl-carrier protein] (n-C16:1) → 1-hexadec-9-enoyl-sn-glycerol 3-phosphate + acyl carrier protein  (cytosol)
   Genes: MQA_RS11685 and MQA_RS11060

50. 1-hexadec-7-enoyl-sn-glycerol 3-phosphate O-acyltransferase (n-C16:1) (AGPAT161), EC 2.3.1.51
   1-hexadec-9-enoyl-sn-glycerol 3-phosphate + cis-hexadec-9-enoyl-[acyl-carrier protein] (n-C16:1) → acyl carrier protein + 1,2-dihexadec-9-enoyl-sn-glycerol 3-phosphate  (cytosol)
   Genes: MQA_RS13635

51. CDP-diacylglycerol synthetase (n-C16:1) (DASYN161), EC 2.7.7.41
   CTP + proton + 1,2-dihexadec-9-enoyl-sn-glycerol 3-phosphate → CDP-1,2-dihexadec-9-enoylglycerol + Diphosphate  (cytosol)
   Genes: MQA_RS11225

52. Phosphatidylglycerol synthase (n-C16:1) (PGSA161), EC 2.7.8.5
   CDP-1,2-dihexadec-9-enoylglycerol + Glycerol 3-phosphate → CMP + proton + Phosphatidylglycerophosphate (dihexadec-9-enoyl, n-C16:1)  (cytosol)
   Genes: MQA_RS11335

53. Lysophospholipase L1 (2-acylglycerophosphotidate, n-C16:1) (LPLIPAL1A161), EC 3.1.1.5
   1-hexadec-9-enoyl-sn-glycerol 3-phosphate + Water → Glycerol 3-phosphate + proton + Hexadecenoate (n-C16:1)  (cytosol)
   Genes: MQA_RS13820 or MQA_RS11425

54. glycerol-3-phosphate acyltransferase (C18:0) (G3PAT180), EC 2.3.1.15
   Glycerol 3-phosphate + Octadecanoyl-ACP (n-C18:0ACP) → 1-octadecanoyl-sn-glycerol 3-phosphate + acyl carrier protein  (cytosol)
   Genes: MQA_RS11060 and MQA_RS11685

55. 1-octadecanoyl-sn-glycerol 3-phosphate O-acyltransferase (n-C18:0) (AGPAT180), EC 2.3.1.51
   1-octadecanoyl-sn-glycerol 3-phosphate + Octadecanoyl-ACP (n-C18:0ACP) → acyl carrier protein + 1,2-dioctadecanoyl-sn-glycerol 3-phosphate  (cytosol)
   Genes: MQA_RS13635

56. Phosphatidate phosphatase (n-C18:0) (PAPA180), EC 3.1.3.4
   Water + 1,2-dioctadecanoyl-sn-glycerol 3-phosphate → 1,2-Diacyl-sn-glycerol (dioctadecanoyl, n-C18:0) + hydrogenphosphate  (cytosol)

57. diacylglycerol kinase (n-C18:0) (DAGK180), EC 2.7.1.107
   1,2-Diacyl-sn-glycerol (dioctadecanoyl, n-C18:0) + ATP → ADP + proton + 1,2-dioctadecanoyl-sn-glycerol 3-phosphate  (cytosol)
   Genes: MQA_RS12725

58. Lysophospholipase L1 (2-acylglycerophosphotidate, n-C18:0) (LPLIPAL1A180), EC 3.1.1.5
   1-octadecanoyl-sn-glycerol 3-phosphate + Water → Glycerol 3-phosphate + proton + octadecanoate (n-C18:0)  (cytosol)
   Genes: MQA_RS11425 or MQA_RS13820

59. glycerol-3-phosphate acyltransferase (C18:1) (G3PAT181), EC 2.3.1.15
   Glycerol 3-phosphate + cis-octadec-11-enoyl-[acyl-carrier protein] (n-C18:1) → 1-octadec-11-enoyl-sn-glycerol 3-phosphate + acyl carrier protein  (cytosol)
   Genes: MQA_RS11685 and MQA_RS11060

60. 1-octadec-7-enoyl-sn-glycerol 3-phosphate O-acyltransferase (n-C18:1) (AGPAT181), EC 2.3.1.51
   1-octadec-11-enoyl-sn-glycerol 3-phosphate + cis-octadec-11-enoyl-[acyl-carrier protein] (n-C18:1) → acyl carrier protein + 1,2-dioctadec-11-enoyl-sn-glycerol 3-phosphate  (cytosol)
   Genes: MQA_RS13635

61. CDP-diacylglycerol synthetase (n-C18:1) (DASYN181), EC 2.7.7.41
   CTP + proton + 1,2-dioctadec-11-enoyl-sn-glycerol 3-phosphate → CDP-1,2-dioctadec-11-enoylglycerol + Diphosphate  (cytosol)
   Genes: MQA_RS11225

62. Phosphatidylglycerol synthase (n-C18:1) (PGSA181), EC 2.7.8.5
   CDP-1,2-dioctadec-11-enoylglycerol + Glycerol 3-phosphate → CMP + proton + Phosphatidylglycerophosphate (dioctadec-11-enoyl, n-C18:1)  (cytosol)
   Genes: MQA_RS11335

63. Lysophospholipase L1 (2-acylglycerophosphotidate, n-C18:1) (LPLIPAL1A181), EC 3.1.1.5
   1-octadec-11-enoyl-sn-glycerol 3-phosphate + Water → Glycerol 3-phosphate + proton + octadecenoate (n-C18:1)  (cytosol)
   Genes: MQA_RS13820 or MQA_RS11425

64. anteisopentadecanoyl-glycerol-3-phosphate O-acyltransferase (G3PATAI15), EC 2.3.1.15
   fa4coa,Anteiso-C15:0 CoA Anteisopentadecanoyl-CoA + Glycerol 3-phosphate + proton → 1-anteisopentadecanoyl-sn-glycerol 3-phosphate (12-methyl-tetradecanoyl, anteiso-C15) + Coenzyme A  (cytosol)
   Genes: MQA_RS11060 and MQA_RS11685

65. anteisopentadecanoyl-1-acylglycerol-3-phosphate O-acyltransferase (ACOAAGPATAI15), EC 2.3.1.51
   1-anteisopentadecanoyl-sn-glycerol 3-phosphate (12-methyl-tetradecanoyl, anteiso-C15) + fa4coa,Anteiso-C15:0 CoA Anteisopentadecanoyl-CoA → Coenzyme A + proton + 1,2-dianteisopentadecanoyl-sn-glycerol 3-phosphate (12-methyl-tetradecanoyl, anteiso-C15)  (cytosol)
   Genes: MQA_RS13635

66. anteisopentadecanoyl-phosphatidate cytidylyltransferase (DASYNAI15), EC 2.7.7.41
   CTP + proton + 1,2-dianteisopentadecanoyl-sn-glycerol 3-phosphate (12-methyl-tetradecanoyl, anteiso-C15) → CDP-1,2-dianteisopentadecanoylglycerol (12-methyl-tetradecanoyl, anteiso-C15) + Diphosphate  (cytosol)
   Genes: MQA_RS11225

67. anteisopentadecanoyl-CDPdiacylglycerolsn-glycerol-3-phosphate 3-phosphatidyltransferase (PGSAAI15), EC 2.7.8.5
   CDP-1,2-dianteisopentadecanoylglycerol (12-methyl-tetradecanoyl, anteiso-C15) + Glycerol 3-phosphate → CMP + proton + Phosphatidylglycerophosphate (12-methyl-tetradecanoyl, anteiso-C15)  (cytosol)
   Genes: MQA_RS11335

68. anteisoheptadecanoyl-glycerol-3-phosphate O-acyltransferase (G3PATAI17), EC 2.3.1.15
   fa12coa,Anteiso-C17:0 CoA Anteisoheptadecanoyl-CoA + Glycerol 3-phosphate → 1-anteisoheptadecanoyl-sn-glycerol 3-phosphate (14-methyl-hexadecanoyl, anteiso-C17) + Coenzyme A  (cytosol)
   Genes: MQA_RS11060 and MQA_RS11685

69. anteisoheptadecanoyl-1-acylglycerol-3-phosphate O-acyltransferase (ACOAAGPATAI17), EC 2.3.1.51
   1-anteisoheptadecanoyl-sn-glycerol 3-phosphate (14-methyl-hexadecanoyl, anteiso-C17) + fa12coa,Anteiso-C17:0 CoA Anteisoheptadecanoyl-CoA → Coenzyme A + 1,2-dianteisoheptadecanoyl-sn-glycerol 3-phosphate (14-methyl-hexadecanoyl, anteiso-C17)  (cytosol)
   Genes: MQA_RS13635

70. anteisoheptadecanoyl-phosphatidate cytidylyltransferase (DASYNAI17), EC 2.7.7.41
   CTP + proton + 1,2-dianteisoheptadecanoyl-sn-glycerol 3-phosphate (14-methyl-hexadecanoyl, anteiso-C17) → CDP-1,2-dianteisoheptadecanoylglycerol (14-methyl-hexadecanoyl, anteiso-C17) + Diphosphate  (cytosol)
   Genes: MQA_RS11225

71. anteisoheptadecanoyl-CDPdiacylglycerolsn-glycerol-3-phosphate 3-phosphatidyltransferase (PGSAAI17), EC 2.7.8.5
   CDP-1,2-dianteisoheptadecanoylglycerol (14-methyl-hexadecanoyl, anteiso-C17) + Glycerol 3-phosphate → CMP + proton + Phosphatidylglycerophosphate (14-methyl-hexadecanoyl, anteiso-C17)  (cytosol)
   Genes: MQA_RS11335

72. anteisoheptadecanoyl-Phosphatidylglycerophosphate phosphohydrolase (PGPPAI17), EC 3.1.3.27
   Water + Phosphatidylglycerophosphate (14-methyl-hexadecanoyl, anteiso-C17) → Phosphatidylglycerol (14-methyl-hexadecanoyl, anteiso-C17) + hydrogenphosphate  (cytosol)

73. anteisoheptadecanoyl-CDPdiacylglycerol-serine O-phosphatidyltransferase (PSSAAI17), EC 2.7.8.8
   CDP-1,2-dianteisoheptadecanoylglycerol (14-methyl-hexadecanoyl, anteiso-C17) + L-serine → CMP + proton + Phosphatidylserine (14-methyl-hexadecanoyl, anteiso-C17)  (cytosol)

74. anteisoheptadecanoyl-phosphatidylserine decarboxylase (PSDAI17), EC 4.1.1.65
   proton + Phosphatidylserine (14-methyl-hexadecanoyl, anteiso-C17) → Carbon dioxide + Phosphatidylethanolamine (14-methyl-hexadecanoyl, anteiso-C17)  (cytosol)

75. anteisoheptadecanoyl-phosphatidic acid phosphatase (PAAI17P), EC 3.1.3.4
   Water + 1,2-dianteisoheptadecanoyl-sn-glycerol 3-phosphate (14-methyl-hexadecanoyl, anteiso-C17) → 1,2-Dianteisoheptadecanoyl-sn-glycerol + hydrogenphosphate  (cytosol)

76. anteisoheptadecanoyl-UDP-glucosyltransferase (monoglucosyl) (AIHDUDPMG)
   1,2-Dianteisoheptadecanoyl-sn-glycerol + UDPglucose ⇌ proton + Monoglucosyl-1,2 dianteisoheptadecanoylglycerol + UDP  (cytosol)
   Genes: MQA_RS10005

77. anteisoheptadecanoyl-UDP-glucosyltransferase (diglucosyl) (AIHDUPDG)
   Monoglucosyl-1,2 dianteisoheptadecanoylglycerol + UDPglucose ⇌ Diglucosyl-1,2 dianteisoheptadecanoylglycerol + proton + UDP  (cytosol)
   Genes: MQA_RS10005

78. anteisoheptadecanoyl-Diacylglycerol kinase (IAHDGK), EC 2.7.1.107
   1,2-Dianteisoheptadecanoyl-sn-glycerol + ATP → ADP + proton + 1,2-dianteisoheptadecanoyl-sn-glycerol 3-phosphate (14-methyl-hexadecanoyl, anteiso-C17)  (cytosol)
   Genes: MQA_RS12725

79. isotetradecanoyl-glycerol-3-phosphate O-acyltransferase (G3PATI14), EC 2.3.1.15
   Glycerol 3-phosphate + proton + fa1coa,Iso-C14:0 CoA Isotetradecanoyl-CoA → 1-isotetradecanoyl-sn-glycerol 3-phosphate (12-methyl-tridecanoyl, iso-C14) + Coenzyme A  (cytosol)
   Genes: MQA_RS11060 and MQA_RS11685

80. isotetradecanoyl-1-acylglycerol-3-phosphate O-acyltransferase (ACOAAGPATI14), EC 2.3.1.51
   1-isotetradecanoyl-sn-glycerol 3-phosphate (12-methyl-tridecanoyl, iso-C14) + fa1coa,Iso-C14:0 CoA Isotetradecanoyl-CoA → Coenzyme A + proton + 1,2-diisotetradecanoyl-sn-glycerol 3-phosphate (12-methyl-tridecanoyl, iso-C14)  (cytosol)
   Genes: MQA_RS13635

81. isotetradecanoyl-phosphatidate cytidylyltransferase (DASYNI14), EC 2.7.7.41
   CTP + proton + 1,2-diisotetradecanoyl-sn-glycerol 3-phosphate (12-methyl-tridecanoyl, iso-C14) → CDP-1,2-diisotetradecanoylglycerol (12-methyl-tridecanoyl, iso-C14) + Diphosphate  (cytosol)
   Genes: MQA_RS11225

82. isotetradecanoyl-CDPdiacylglycerolsn-glycerol-3-phosphate 3-phosphatidyltransferase (PGSAI14), EC 2.7.8.5
   CDP-1,2-diisotetradecanoylglycerol (12-methyl-tridecanoyl, iso-C14) + Glycerol 3-phosphate → CMP + proton + Phosphatidylglycerophosphate (12-methyltridecanoyl, iso-C14)  (cytosol)
   Genes: MQA_RS11335